One subsystem of Path2Models BMID000000140877, a genome-scale metabolic model of Legionella pneumophila subsp. pneumophila (strain Philadelphia 1 / ATCC 33152 / DSM 7513): 4 reactions and 5 genes.
The model assigns no subsystems; reactions are grouped by the KEGG pathway of their KEGG reaction, so a group may be only a fragment of its pathway. Arrows are two-way because the pipeline did not curate directions.

- CoA + acetoacetyl-CoA(4-) <=> 2 acetyl-CoA(4-) in the intracellular. Acetyl-CoA:acetyl-CoA C-acetyltransferase (EC 2.3.1.16, 2.3.1.9), encoded by lpg1597 or lpg1825. KEGG R00238.
- acetoacetate + acetyl-CoA(4-) <=> (3S)-3-hydroxy-3-methylglutaryl-CoA(5-) in the intracellular. (S)-3-hydroxy-3-methylglutaryl-CoA acetoacetate-lyase (acetyl-CoA-forming) (EC 4.1.3.4), encoded by lpg1830. KEGG R01360.
- (R)-3-hydroxybutanoate + NAD(+) <=> H(+) + NADH(2-) + acetoacetate in the intracellular. (R)-3-Hydroxybutanoate:NAD+ oxidoreductase (EC 1.1.1.30), encoded by lpg2316. KEGG R01361.
- H(+) + acetoacetate <=> CO(2) + acetone in the intracellular. Acetoacetate carboxy-lyase (acetone-forming) (EC 4.1.1.4), encoded by lpg0672. KEGG R01366.

Genes: lpg1597, lpg1825, lpg1830, lpg0672, lpg2316

Subsystem: Synthesis and degradation of ketone bodies